Transport in an organism or community that the file does not name
Subsystem of lane121s003963_shovill (franciscozorrilla/soil_auxo), a genome-scale metabolic model of an organism or community that the file does not name. It holds 133 reactions and 143 genes.
The model file names no subsystems; reactions are grouped by the subsystem or pathway that their identifiers have in BiGG, VMH, KEGG or MetaCyc, so a group may be only a fragment of its pathway.

- 2 Hydroxymethyl phenol [extracellular space] + H+ [extracellular space] ⇌ 2 Hydroxymethyl phenol [cytosol] + H+ [cytosol]. 2  hydroxymethyl phenol transport inout via proton symport, no gene assigned.
- 3 AMP [extracellular space] + H+ [extracellular space] → 3 AMP [cytosol] + H+ [cytosol]. 3  AMP transport inout via proton symport, no gene assigned.
- 3 CMP [extracellular space] + H+ [extracellular space] → 3 CMP [cytosol] + H+ [cytosol]. 3  CMP transport in via proton symport, no gene assigned.
- 3 UMP [extracellular space] + H+ [extracellular space] → 3 UMP [cytosol] + H+ [cytosol]. 3  UMP transport in via proton symport, no gene assigned.
- 4-Hydroxy-benzyl alcohol [extracellular space] ⇌ 4-Hydroxy-benzyl alcohol [cytosol]. MNXR68734, no gene assigned.
- Trans 4 Hydroxy L proline [extracellular space] ⇌ Trans 4 Hydroxy L proline [cytosol]. Trans-4-Hydroxy-L-proline transport (transport mechanism unknown - evidence from biolog data), no gene assigned.
- L Arabinitol [extracellular space] ⇌ L Arabinitol [cytosol]. L arabinitol transport via passive diffusion, no gene assigned.
- N-Acetyl-D-glucosamine [extracellular space] + Phosphoenolpyruvate [cytosol] → N-Acetyl-D-glucosamine 6-phosphate [cytosol] + Pyruvate [cytosol]. N-Acetyl-D-glucosamine transport via PEP:Pyr PTS, encoded by contig00005_304 and contig00005_305.
- L-Alanine [extracellular space] + ATP [cytosol] + H2O [cytosol] → ADP [cytosol] + L-Alanine [cytosol] + H+ [cytosol] + Phosphate [cytosol]. L-alanine transport via ABC system, encoded by contig00001_505.
- Arbutin [extracellular space] + Phosphoenolpyruvate [cytosol] → Arbutin 6-phosphate [cytosol] + Pyruvate [cytosol]. Arbutin transport via PEPPyr PTS, encoded by contig00005_130 and contig00005_304 and contig00005_305.
- L-Arabinose [extracellular space] + ATP [cytosol] + H2O [cytosol] → ADP [cytosol] + L-Arabinose [cytosol] + H+ [cytosol] + Phosphate [cytosol]. L-arabinose transport via ABC system (EC 3.6.3.17), encoded by contig00001_17 and contig00001_18 and contig00001_19.
- L-Arabinose [extracellular space] + H+ [extracellular space] → L-Arabinose [cytosol] + H+ [cytosol]. L-arabinose transport via proton symport, encoded by contig00002_704.
- Beta-Alanine [extracellular space] + H+ [extracellular space] → Beta-Alanine [cytosol] + H+ [cytosol]. Beta Alanine transport in via proton symport, encoded by contig00001_71.
- ATP [cytosol] + Butanesulfonate [extracellular space] + H2O [cytosol] → ADP [cytosol] + Butanesulfonate [cytosol] + H+ [cytosol] + Phosphate [cytosol]. Butanesulfonate transport via ABC system, encoded by contig00002_416 and contig00002_417 and contig00003_187.
- ATP [cytosol] + Calcium [cytosol] + H2O [cytosol] → ADP [cytosol] + Calcium [extracellular space] + H+ [cytosol] + Phosphate [cytosol]. Calcium efflux  via ABC system (EC 3.6.3.8), encoded by contig00004_269.
- Calcium [cytosol] + H+ [extracellular space] → Calcium [extracellular space] + H+ [cytosol]. Calcium transport inout via proton antiporter, encoded by contig00004_283.
- ATP [cytosol] + Cadmium [cytosol] + H2O [cytosol] → ADP [cytosol] + Cadmium [extracellular space] + H+ [cytosol] + Phosphate [cytosol]. Cadmium transport out via ABC system (EC 3.6.3.3, 3.6.3.46), encoded by contig00007_113 or contig00013_92.
- Cadmium [cytosol] + H+ [extracellular space] + Potassium [extracellular space] → Cadmium [extracellular space] + H+ [cytosol] + Potassium [cytosol]. Cadminum transport out via antiport, encoded by contig00001_719.
- Methanethiol [extracellular space] ⇌ Methanethiol [cytosol]. Methanethiol diffusion, no gene assigned.
- ATP [cytosol] + Choline [extracellular space] + H2O [cytosol] → ADP [cytosol] + Choline [cytosol] + H+ [cytosol] + Phosphate [cytosol]. Choline transport via ABC system, encoded by contig00001_154 and contig00002_388 and contig00002_390.
- Chromate [cytosol] + H+ [extracellular space] → Chromate [extracellular space] + H+ [cytosol]. Chromate transport out via proton antiport, encoded by contig00006_25 or contig00006_26.
- Cytidine [extracellular space] + H+ [extracellular space] → Cytidine [cytosol] + H+ [cytosol]. Cytidine transport in via proton symport, encoded by contig00002_699.
- ATP [cytosol] + Copper [cytosol] + H2O [cytosol] → ADP [cytosol] + Copper [extracellular space] + H+ [cytosol] + Phosphate [cytosol]. Copper export via ATPase (EC 3.6.3.4), encoded by contig00006_60 or contig00006_80.
- D-Alanine [extracellular space] + H+ [extracellular space] → D-Alanine [cytosol] + H+ [cytosol]. D-alanine transport via proton symport, encoded by contig00003_222 or contig00005_38 or contig00009_103.
- Dodecanoate (n-C12:0) [periplasm] + H+ [periplasm] → Dodecanoate (n-C12:0) [cytosol] + H+ [cytosol]. Dodecanoate transport via proton symport, no gene assigned.
- Dextrin [extracellular space] + H+ [extracellular space] → Dextrin [cytosol] + H+ [cytosol]. Dextrin transport in via proton symport, no gene assigned.
- Ala L asp L [extracellular space] + ATP [cytosol] + H2O [cytosol] → ADP [cytosol] + Ala L asp L [cytosol] + H+ [cytosol] + Phosphate [cytosol]. Dipeptide transport via ABC system  ala asp, encoded by contig00009_51 and contig00016_31 and contig00016_32 and contig00016_33.
- ATP [cytosol] + Gly glu L [extracellular space] + H2O [cytosol] → ADP [cytosol] + Gly glu L [cytosol] + H+ [cytosol] + Phosphate [cytosol]. Dipeptide transport via ABC system  gly glu, encoded by contig00009_51 and contig00016_31 and contig00016_32 and contig00016_33.
- ATP [cytosol] + H2O [cytosol] + Met L ala L C8H16N2O3S [extracellular space] → ADP [cytosol] + H+ [cytosol] + Met L ala L C8H16N2O3S [cytosol] + Phosphate [cytosol]. Dipeptide transport via ABC system  met ala, encoded by contig00009_51 and contig00016_31 and contig00016_32 and contig00016_33.
- ATP [cytosol] + Gly asp L [extracellular space] + H2O [cytosol] → ADP [cytosol] + Gly asp L [cytosol] + H+ [cytosol] + Phosphate [cytosol]. Dipeptide transport via ABC system  gly asp, encoded by contig00009_51 and contig00016_31 and contig00016_32 and contig00016_33.
- ATP [cytosol] + Gly pro L C7H12N2O3 [extracellular space] + H2O [cytosol] → ADP [cytosol] + Gly pro L C7H12N2O3 [cytosol] + H+ [cytosol] + Phosphate [cytosol]. Dipeptide transport via ABC system  gly pro L, encoded by contig00009_51 and contig00016_31 and contig00016_32 and contig00016_33.
- ATP [cytosol] + Cys Gly [extracellular space] + H2O [cytosol] → ADP [cytosol] + Cys Gly [cytosol] + H+ [cytosol] + Phosphate [cytosol]. Dipeptide transport via ABC system  cgly, encoded by contig00009_51 and contig00016_31 and contig00016_32 and contig00016_33.
- Ala L glu L [extracellular space] + ATP [cytosol] + H2O [cytosol] → ADP [cytosol] + Ala L glu L [cytosol] + H+ [cytosol] + Phosphate [cytosol]. Dipeptide transport via ABC system  ala glu, encoded by contig00009_51 and contig00016_31 and contig00016_32 and contig00016_33.
- ATP [cytosol] + Gly asn L [extracellular space] + H2O [cytosol] → ADP [cytosol] + Gly asn L [cytosol] + H+ [cytosol] + Phosphate [cytosol]. Dipeptide transport via ABC system  gly asn, encoded by contig00009_51 and contig00016_31 and contig00016_32 and contig00016_33.
- 5'-deoxyribose [cytosol] → 5'-deoxyribose [extracellular space]. 5-Deoxy-D-ribose transport by diffusion, no gene assigned.
- H+ [extracellular space] + D-Serine [extracellular space] → H+ [cytosol] + D-Serine [cytosol]. D-serine transport via proton symport, encoded by contig00005_38 or contig00009_103.
- ATP [cytosol] + Ethanesulfonate [extracellular space] + H2O [cytosol] → ADP [cytosol] + Ethanesulfonate [cytosol] + H+ [cytosol] + Phosphate [cytosol]. Ethanesulfonate transport via ABC system, encoded by contig00002_416 and contig00002_417 and contig00003_187.
- ATP [cytosol] + Fe2+ [extracellular space] + H2O [cytosol] → ADP [cytosol] + Fe2+ [cytosol] + H+ [cytosol] + Phosphate [cytosol]. Iron (II) transport via ABC system, encoded by contig00010_54 or contig00016_72 or (contig00001_648 and contig00003_367).
- ATP [cytosol] + Iron (Fe3+) [extracellular space] + H2O [cytosol] → ADP [cytosol] + Iron (Fe3+) [cytosol] + H+ [cytosol] + Phosphate [cytosol]. Iron (III) transport via ABC system (EC 3.6.3.30), encoded by contig00003_266 or contig00005_29 or contig00005_30 or (contig00002_432 and contig00002_847) or (contig00003_266 and contig00005_30) or (contig00005_29 and contig00005_30).
- ATP [cytosol] + 2 Citrate [extracellular space] + Iron (Fe3+) [extracellular space] + H2O [cytosol] → ADP [cytosol] + 2 Citrate [cytosol] + Iron (Fe3+) [cytosol] + H+ [cytosol] + Phosphate [cytosol]. Iron  III  dicitrate transport via ABC system, encoded by contig00002_847 or contig00005_30 or (contig00002_847 and contig00005_30) or (contig00001_87 and contig00001_88 and contig00001_89).
- Formate [extracellular space] + H+ [extracellular space] → Formate [cytosol] + H+ [cytosol]. Formate transport in via proton symport, encoded by contig00010_117.
- D-Fructose [extracellular space] + Phosphoenolpyruvate [cytosol] → D-Fructose 1-phosphate [cytosol] + Pyruvate [cytosol]. D-fructose transport via PEP:Pyr PTS, encoded by contig00001_1080 or (contig00001_786 and contig00001_787) or (contig00005_304 and contig00005_305) or (contig00001_1080 and contig00005_304 and contig00005_305).
- L-Fucose [extracellular space] ⇌ L-Fucose [cytosol]. L-Fucose transport (transport mechanism unknown - evidence from biolog data), no gene assigned.
- D-Galactarate [extracellular space] ⇌ D-Galactarate [cytosol]. D-Galactarate transport (transport mechanism unknown - evidence from biolog data), no gene assigned.
- ATP [cytosol] + Galactomannan(n=4 repeat units mannose, alpha-1,4 man) [extracellular space] + H2O [cytosol] → ADP [cytosol] + Galactomannan(n=4 repeat units mannose, alpha-1,4 man) [cytosol] + H+ [cytosol] + Phosphate [cytosol]. Galactomannan transport via ABC system, encoded by contig00005_136 and contig00009_51 and contig00009_52.
- ATP [cytosol] + Galactomannan(n=6 repeat units mannose, alpha-1,4 man) [extracellular space] + H2O [cytosol] → ADP [cytosol] + Galactomannan(n=6 repeat units mannose, alpha-1,4 man) [cytosol] + H+ [cytosol] + Phosphate [cytosol]. Galactomannan transport via ABC system, encoded by contig00005_136 and contig00009_51 and contig00009_52.
- D-Galacturonate [extracellular space] + H+ [extracellular space] → D-Galacturonate [cytosol] + H+ [cytosol]. D-galacturonate transport via proton symport, reversible, encoded by contig00002_704.
- ATP [cytosol] + D-Galactose [extracellular space] + H2O [cytosol] → ADP [cytosol] + D-Galactose [cytosol] + H+ [cytosol] + Phosphate [cytosol]. D-galactose transport via ABC system (EC 3.6.3.17), encoded by contig00001_193 or (contig00001_693 and contig00001_810).
- D-Galactose [extracellular space] + H+ [extracellular space] → D-Galactose [cytosol] + H+ [cytosol]. D galactose transport in via proton symport, encoded by contig00002_704.
- D-Glucosamine [extracellular space] + Phosphoenolpyruvate [cytosol] → D-Glucosamine 6-phosphate [cytosol] + Pyruvate [cytosol]. D-glucosamine transport via PEP:Pyr PTS, encoded by contig00004_300 and contig00005_304 and contig00005_305.
- ATP [cytosol] + Glucomannan (n=4 repeat units, glc beta-1,4 man) [extracellular space] + H2O [cytosol] → ADP [cytosol] + Glucomannan (n=4 repeat units, glc beta-1,4 man) [cytosol] + H+ [cytosol] + Phosphate [cytosol]. Glucomannan transport via ABC system, encoded by contig00005_136 and contig00009_51 and contig00009_52.
- ATP [cytosol] + Glucomannan (n=6 repeat units, glc beta-1,4 man) [extracellular space] + H2O [cytosol] → ADP [cytosol] + Glucomannan (n=6 repeat units, glc beta-1,4 man) [cytosol] + H+ [cytosol] + Phosphate [cytosol]. Glucomannan transport via ABC system, encoded by contig00005_136 and contig00009_51 and contig00009_52.
- D Gluconate [extracellular space] + H+ [extracellular space] → D Gluconate [cytosol] + H+ [cytosol]. D gluconate transport via proton symport, no gene assigned.
- D-Gluconate [extracellular space] + H+ [extracellular space] → D-Gluconate [cytosol] + H+ [cytosol]. D-gluconate transport via proton symport, reversible, encoded by contig00003_323.
- D-Glucuronate [extracellular space] + H+ [extracellular space] → D-Glucuronate [cytosol] + H+ [cytosol]. D-glucuronate transport via proton symport, reversible, encoded by contig00002_704.
- ATP [cytosol] + D-Glucose [extracellular space] + H2O [cytosol] → ADP [cytosol] + D-Glucose [cytosol] + H+ [cytosol] + Phosphate [cytosol]. D-glucose transport via ABC system (EC 3.6.3.17), encoded by contig00001_693 and contig00001_810.
- D-Glucose [extracellular space] + Phosphoenolpyruvate [cytosol] → D-Glucose 6-phosphate [cytosol] + Pyruvate [cytosol]. D-glucose transport via PEP:Pyr PTS, encoded by contig00005_304 and contig00005_305 and contig00005_306.
- ATP [cytosol] + L-Glutamine [extracellular space] + H2O [cytosol] → ADP [cytosol] + L-Glutamine [cytosol] + H+ [cytosol] + Phosphate [cytosol]. L-glutamine transport via ABC system (EC 3.6.3.21), encoded by (contig00001_635 and contig00007_85) or (contig00006_47 and contig00006_48 and contig00006_49 and contig00006_50).
- ATP [cytosol] + Beta-1,3/1,4-glucan (Barley, n=6, Glc beta1->3,4 Glc) [extracellular space] + H2O [cytosol] → ADP [cytosol] + Beta-1,3/1,4-glucan (Barley, n=6, Glc beta1->3,4 Glc) [cytosol] + H+ [cytosol] + Phosphate [cytosol]. Glucan transport via ATP transporter, no gene assigned.
- ATP [cytosol] + Beta-1,3/1,4-glucan (Barley, n=4, Glc beta1->3,4 Glc) [extracellular space] + H2O [cytosol] → ADP [cytosol] + Beta-1,3/1,4-glucan (Barley, n=4, Glc beta1->3,4 Glc) [cytosol] + H+ [cytosol] + Phosphate [cytosol]. Glucan transport via ATP transporter, no gene assigned.
- L-Glutamate [extracellular space] + Sodium [extracellular space] → L-Glutamate [cytosol] + Sodium [cytosol]. Na+/glutamate symport, encoded by contig00001_568.
- ATP [cytosol] + Glycine betaine [extracellular space] + H2O [cytosol] → ADP [cytosol] + Glycine betaine [cytosol] + H+ [cytosol] + Phosphate [cytosol]. Glycine betaine transport via ABC system, encoded by contig00001_456 or (contig00001_455 and contig00001_456) or (contig00001_154 and contig00002_388 and contig00002_390).
- ATP [cytosol] + Glycerol 3-phosphate [extracellular space] + H2O [cytosol] → ADP [cytosol] + Glycerol 3-phosphate [cytosol] + H+ [cytosol] + Phosphate [cytosol]. Sn-Glycerol 3-phosphate transport via ABC system (EC 3.6.3.20), encoded by contig00001_450 and contig00001_451 and contig00001_452.
- Hydrogen sulfide [cytosol] ⇌ Hydrogen sulfide [extracellular space]. H2s transport (diffusion), spontaneous (no gene).
- ATP [cytosol] + H2O [cytosol] + Hexanesulfonate [extracellular space] → ADP [cytosol] + H+ [cytosol] + Hexanesulfonate [cytosol] + Phosphate [cytosol]. Hexanesulfonate transport via ABC system, encoded by contig00002_416 and contig00002_417 and contig00003_187.
- H+ [extracellular space] + L-Histidine [extracellular space] → H+ [cytosol] + L-Histidine [cytosol]. L histidine reversible transport via proton symport, encoded by contig00007_25.
- H+ [extracellular space] + Hydroquinone [extracellular space] ⇌ H+ [cytosol] + Hydroquinone [cytosol]. Hydroquinone transport inout via proton symport, no gene assigned.
- ATP [cytosol] + H2O [cytosol] + L-Isoleucine [extracellular space] → ADP [cytosol] + H+ [cytosol] + L-Isoleucine [cytosol] + Phosphate [cytosol]. L-isoleucine transport via ABC system, encoded by contig00001_505.
- ATP [cytosol] + H2O [cytosol] + Myo-Inositol [extracellular space] → ADP [cytosol] + H+ [cytosol] + Myo-Inositol [cytosol] + Phosphate [cytosol]. Inositol transport in via ABC transport, encoded by contig00002_53 and contig00002_54 and contig00006_6.
- ATP [cytosol] + H2O [cytosol] + Isethionate [extracellular space] → ADP [cytosol] + H+ [cytosol] + Isethionate [cytosol] + Phosphate [cytosol]. Isethionate transport via ABC system, encoded by contig00002_416 and contig00002_417 and contig00003_187.
- ATP [cytosol] + H2O [cytosol] + Lactose [extracellular space] → ADP [cytosol] + H+ [cytosol] + Lactose [cytosol] + Phosphate [cytosol]. Lactose transport via ABC system (import), encoded by contig00013_28 and contig00013_29 and contig00013_30.
- L-Cysteate [extracellular space] + ATP [cytosol] + H2O [cytosol] → L-Cysteate [cytosol] + ADP [cytosol] + H+ [cytosol] + Phosphate [cytosol]. Cysteate transport via ABC system, encoded by contig00002_416 and contig00002_417 and contig00003_187.
- ATP [cytosol] + H2O [cytosol] + L-Leucine [extracellular space] → ADP [cytosol] + H+ [cytosol] + L-Leucine [cytosol] + Phosphate [cytosol]. L-leucine transport via ABC system, encoded by contig00001_505.
- H+ [extracellular space] + Lipoate [extracellular space] → H+ [cytosol] + Lipoate [cytosol]. Lipoate transport via proton symport, no gene assigned.
- ATP [cytosol] + H2O [cytosol] + Laminaribiose [extracellular space] → ADP [cytosol] + H+ [cytosol] + Laminaribiose [cytosol] + Phosphate [cytosol]. Laminoribiose transport via ABC-transporter, encoded by contig00001_693 and contig00001_810.
- H+ [extracellular space] + L-Lysine [cytosol] → H+ [cytosol] + L-Lysine [extracellular space]. L lysine transport out via proton antiport reversible, encoded by contig00002_784.
- ATP [cytosol] + H2O [cytosol] + Maltotriose [extracellular space] → ADP [cytosol] + H+ [cytosol] + Maltotriose [cytosol] + Phosphate [cytosol]. Maltotriose transport via ABC system (EC 3.6.3), encoded by contig00001_693 and contig00001_810.
- ATP [cytosol] + H2O [cytosol] + Maltose [extracellular space] → ADP [cytosol] + H+ [cytosol] + Maltose [cytosol] + Phosphate [cytosol]. Maltose transport via ABC system (EC 3.6.3.19), encoded by (contig00001_693 and contig00001_810) or (contig00001_693 and contig00011_20) or (contig00002_52 and contig00005_222) or (contig00003_154 and contig00003_155 and contig00006_210).
- Maltose [extracellular space] + Phosphoenolpyruvate [cytosol] → Maltose 6'-phosphate [cytosol] + Pyruvate [cytosol]. Maltose transport via PEP:Pyr PTS, encoded by contig00005_304 and contig00005_305.
- ATP [cytosol] + H2O [cytosol] + Mannotetraose [extracellular space] → ADP [cytosol] + H+ [cytosol] + Mannotetraose [cytosol] + Phosphate [cytosol]. Mannotetraose transport via ABC transporter, no gene assigned.
- D-Mannose [extracellular space] + Phosphoenolpyruvate [cytosol] → D-Mannose 6-phosphate [cytosol] + Pyruvate [cytosol]. D-mannose transport via PEP:Pyr PTS, encoded by contig00001_787 and contig00005_304 and contig00005_305.
- ATP [cytosol] + H2O [cytosol] + Melibiose [extracellular space] → ADP [cytosol] + H+ [cytosol] + Melibiose [cytosol] + Phosphate [cytosol]. Melibiose transport via ABC system (import), encoded by contig00001_693 and contig00001_810.
- ATP [cytosol] + H2O [cytosol] + D-Methionine [extracellular space] → ADP [cytosol] + H+ [cytosol] + D-Methionine [cytosol] + Phosphate [cytosol]. D-methionine transport via ABC system, encoded by (contig00012_48 and contig00012_49 and contig00012_50) or (contig00001_632 and contig00001_633 and contig00001_634 and contig00001_635).
- ATP [cytosol] + H2O [cytosol] + L Methionine S oxide [extracellular space] → ADP [cytosol] + H+ [cytosol] + L Methionine S oxide [cytosol] + Phosphate [cytosol]. L methionine S oxide transport via ABC system, encoded by (contig00012_48 and contig00012_49 and contig00012_50) or (contig00001_632 and contig00001_633 and contig00001_634 and contig00001_635).
- ATP [cytosol] + H2O [cytosol] + L-Methionine [extracellular space] → ADP [cytosol] + H+ [cytosol] + L-Methionine [cytosol] + Phosphate [cytosol]. L-methionine transport via ABC system, encoded by (contig00012_48 and contig00012_49 and contig00012_50) or (contig00001_632 and contig00001_633 and contig00001_634 and contig00001_635).
- Magnesium [cytosol] ⇌ Magnesium [extracellular space]. Magnesium transport in/out via permease (no H+), encoded by contig00001_914 or contig00005_249 or contig00007_156 or contig00009_40.
- D-Mannitol [extracellular space] + Phosphoenolpyruvate [cytosol] → D-Mannitol 1-phosphate [cytosol] + Pyruvate [cytosol]. Mannitol transport via PEP:Pyr PTS, encoded by contig00005_299 and contig00005_304 and contig00005_305.
- ATP [cytosol] + H2O [cytosol] + Manganese [extracellular space] → ADP [cytosol] + H+ [cytosol] + Manganese [cytosol] + Phosphate [cytosol]. Manganese transport via ABC system (EC 3.6.3.35), encoded by contig00002_444 or contig00004_174.
- ATP [cytosol] + H2O [cytosol] + Molybdate [extracellular space] → ADP [cytosol] + H+ [cytosol] + Molybdate [cytosol] + Phosphate [cytosol]. Molybdate transport via ABC system (EC 3.6.3.29), encoded by contig00002_847 or contig00003_140 or contig00003_266 or contig00008_116 or (contig00008_115 and contig00008_116 and contig00008_117).
- ATP [cytosol] + H2O [cytosol] + Methanesulfonate [extracellular space] → ADP [cytosol] + H+ [cytosol] + Methanesulfonate [cytosol] + Phosphate [cytosol]. Methanesulfonate transport via ABC system, encoded by contig00002_416 and contig00002_417 and contig00003_187.
- 2 H+ [extracellular space] + Sodium [cytosol] → 2 H+ [cytosol] + Sodium [extracellular space]. Sodium proton antiporter (H:NA is 2), encoded by contig00007_75.
- H+ [extracellular space] + Nitrate [extracellular space] → H+ [cytosol] + Nitrate [cytosol]. Nitrate transport in via proton symport, encoded by contig00001_35.
- H+ [periplasm] + Octadecenoate (n-C18:1) [periplasm] → H+ [cytosol] + Octadecenoate (n-C18:1) [cytosol]. Octadecenoate transport via proton symport, no gene assigned.
- ATP [cytosol] + H2O [cytosol] + Phosphate [extracellular space] → ADP [cytosol] + H+ [cytosol] + 2 Phosphate [cytosol]. Phosphate transport via ABC system (EC 3.6.3.27), encoded by contig00001_1040 or contig00005_207 or contig00006_113 or (contig00001_1040 and contig00006_110 and contig00006_111 and contig00006_112 and contig00006_113).
- 3 Sodium [extracellular space] + Phosphate [extracellular space] → 3 Sodium [cytosol] + Phosphate [cytosol]. Phosphate transport in/out via three Na+ symporter, encoded by contig00015_6.
- Propanoyl phosphate [extracellular space] ⇌ Propanoyl phosphate [cytosol]. Propanoyl phosphate transport (transport mechanism unknown - evidence from biolog data), no gene assigned.
- ATP [cytosol] + H2O [cytosol] + L-Proline [extracellular space] → ADP [cytosol] + H+ [cytosol] + Phosphate [cytosol] + L-Proline [cytosol]. L-proline transport via ABC system, encoded by contig00001_456 or (contig00002_389 and contig00002_80).
- ATP [cytosol] + H2O [cytosol] + Putrescine [extracellular space] → ADP [cytosol] + H+ [cytosol] + Phosphate [cytosol] + Putrescine [cytosol]. Putrescine transport via ABC system (EC 3.6.3.31), encoded by contig00002_708 or (contig00002_708 and contig00003_73).
- Agmatine [periplasm] + Putrescine [cytosol] ⇌ Agmatine [cytosol] + Putrescine [periplasm]. Agmatine/putrescine antiporter (periplasm), encoded by contig00002_786.
- ATP [cytosol] + H2O [cytosol] + L-Rhamnose [extracellular space] → ADP [cytosol] + H+ [cytosol] + Phosphate [cytosol] + L-Rhamnose [cytosol]. L-rhamnose transport (ATP-dependent), encoded by contig00009_51 and contig00009_52.
- Phosphoenolpyruvate [cytosol] + Salicin [extracellular space] → Pyruvate [cytosol] + Salicin 6-phosphate [cytosol]. Salicin transport via PEP:Pyr PTS, encoded by contig00005_130 and contig00005_304 and contig00005_305.
- H+ [extracellular space] + L-Serine [extracellular space] → H+ [cytosol] + L-Serine [cytosol]. L serine reversible transport via proton symport, encoded by contig00005_38 or contig00009_103.
- H+ [extracellular space] + Sulfate [extracellular space] → H+ [cytosol] + Sulfate [cytosol]. Sulfate transport in via proton symport, encoded by contig00003_23 or contig00009_94.
- ATP [cytosol] + H2O [cytosol] + Spermidine [extracellular space] → ADP [cytosol] + H+ [cytosol] + Phosphate [cytosol] + Spermidine [cytosol]. Spermidine transport via ABC system (EC 3.6.3.31), encoded by contig00002_708 or (contig00002_708 and contig00003_73).
- Phosphoenolpyruvate [cytosol] + Sucrose [extracellular space] → Pyruvate [cytosol] + Sucrose 6-phosphate [cytosol]. Sucrose transport via PEP:Pyr PTS, encoded by (contig00005_304 and contig00005_305) or (contig00001_1742 and contig00005_304 and contig00005_305).
- ATP [cytosol] + H2O [cytosol] + Sulfoacetate [extracellular space] → ADP [cytosol] + H+ [cytosol] + Phosphate [cytosol] + Sulfoacetate [cytosol]. Sulfoacetate transport via ABC system, encoded by contig00002_416 and contig00002_417 and contig00003_187.
- ATP [cytosol] + H2O [cytosol] + Sulfate [extracellular space] → ADP [cytosol] + H+ [cytosol] + Phosphate [cytosol] + Sulfate [cytosol]. Sulfate transport via ABC system (EC 3.6.3.25), encoded by contig00002_326 or contig00002_847 or contig00003_266.
- Sulfur [extracellular space] ⇌ Sulfur [cytosol]. Sulfur diffusion, spontaneous (no gene).
- ATP [cytosol] + H2O [cytosol] + Taurine [extracellular space] → ADP [cytosol] + H+ [cytosol] + Phosphate [cytosol] + Taurine [cytosol]. Taurine transport via ABC system (EC 3.6.3.36), encoded by contig00005_181 or (contig00002_416 and contig00002_417 and contig00003_187).
- H+ [extracellular space] + Thymidine [extracellular space] → H+ [cytosol] + Thymidine [cytosol]. Thymidine transport in via proton symport, encoded by contig00002_699.
- Phosphoenolpyruvate [cytosol] + Trehalose [extracellular space] → Pyruvate [cytosol] + Alpha,alpha'-Trehalose 6-phosphate [cytosol]. Trehalose transport via PEP:Pyr PTS (EC 2.7.1.69), encoded by contig00001_1604 and contig00005_304 and contig00005_305.
- ATP [cytosol] + H2O [cytosol] + Thiosulfate [extracellular space] → ADP [cytosol] + H+ [cytosol] + Phosphate [cytosol] + Thiosulfate [cytosol]. Thiosulfate transport via ABC system (EC 3.6.3.25), encoded by contig00002_847 or contig00003_266.
- H+ [periplasm] + Tetradecanoate (n-C14:0) [periplasm] → H+ [cytosol] + Tetradecanoate (n-C14:0) [cytosol]. Tetradecanoate transport via proton symport, no gene assigned.
- H+ [extracellular space] + Urate [extracellular space] → H+ [cytosol] + Urate [cytosol]. Urate permease, encoded by contig00002_892 or contig00006_236.
- ATP [cytosol] + H2O [cytosol] + L-Valine [extracellular space] → ADP [cytosol] + H+ [cytosol] + Phosphate [cytosol] + L-Valine [cytosol]. L-valine transport via ABC system, encoded by contig00001_505.
- H+ [extracellular space] + Xanthine [extracellular space] → H+ [cytosol] + Xanthine [cytosol]. Xanthine transport in via proton symport, encoded by contig00006_236.
- ATP [cytosol] + H2O [cytosol] + Xylotriose [extracellular space] → ADP [cytosol] + H+ [cytosol] + Phosphate [cytosol] + Xylotriose [cytosol]. Xylotriose ABC transport, no gene assigned.
- ATP [cytosol] + H2O [cytosol] + Xylan (4 backbone units, 1 glcur side chain) [extracellular space] → ADP [cytosol] + H+ [cytosol] + Phosphate [cytosol] + Xylan (4 backbone units, 1 glcur side chain) [cytosol]. Oligo-xylan ABC transport, encoded by contig00009_51 and contig00009_52.
- ATP [cytosol] + H2O [cytosol] + Xylobiose [extracellular space] → ADP [cytosol] + H+ [cytosol] + Phosphate [cytosol] + Xylobiose [cytosol]. Xylobiose ABC transport, no gene assigned.
- ATP [cytosol] + H2O [cytosol] + D-Xylose [extracellular space] → ADP [cytosol] + H+ [cytosol] + Phosphate [cytosol] + D-Xylose [cytosol]. D-xylose transport via ABC system, encoded by contig00004_54 or (contig00009_51 and contig00009_52).
- H+ [extracellular space] + D-Xylose [extracellular space] → H+ [cytosol] + D-Xylose [cytosol]. D-xylose transport in via proton symport, encoded by contig00002_704.
- R Acetoin [extracellular space] + ATP [cytosol] + H2O [cytosol] → R Acetoin [cytosol] + ADP [cytosol] + H+ [cytosol] + Phosphate [cytosol]. Acetoin transport via ABC system, encoded by contig00001_162 and contig00001_163 and contig00001_210.
- R Acetoin [cytosol] + ATP [cytosol] + H2O [cytosol] → R Acetoin [extracellular space] + ADP [cytosol] + H+ [cytosol] + Phosphate [cytosol]. Acetoin efflux  via ABC system, encoded by contig00001_162 and contig00001_163 and contig00001_210.
- Co2+ [cytosol] ⇌ Co2+ [extracellular space]. Cobalt (Co+2) transport via diffusion (extracellular to cytoplasm), encoded by contig00001_914.
- ATP [cytosol] + Co2+ [extracellular space] + H2O [cytosol] → ADP [cytosol] + Co2+ [cytosol] + H+ [cytosol] + Phosphate [cytosol]. Cobalt transport via ABC system, encoded by contig00001_1751.
- ATP [cytosol] + H2O [cytosol] + Nickel [extracellular space] → ADP [cytosol] + H+ [cytosol] + Nickel [cytosol] + Phosphate [cytosol]. Nickel transport via ABC system (EC 3.6.3.24), encoded by contig00012_50 or (contig00002_225 and contig00003_172 and contig00003_389 and contig00003_470 and contig00008_128).
- Nickel [cytosol] ⇌ Nickel [extracellular space]. Nickel transport in/out via permease(noH+), encoded by contig00001_914.
- H+ [extracellular space] + Nitrite [extracellular space] → H+ [cytosol] + Nitrite [cytosol]. Nitrite transport in via proton symport, reversible, encoded by contig00001_48.
- H+ [extracellular space] + Nitrite [cytosol] → H+ [cytosol] + Nitrite [extracellular space]. Nitrite transport out via proton antiport, encoded by contig00001_48 or contig00002_960.
- ATP [cytosol] + H2O [cytosol] + D-Ribose [extracellular space] → ADP [cytosol] + H+ [cytosol] + Phosphate [cytosol] + D-Ribose [cytosol]. D-ribose transport via ABC system (EC 3.6.3.17), encoded by contig00004_54 or (contig00001_1233 and contig00001_868 and contig00004_55) or (contig00002_238 and contig00002_239 and contig00002_240 and contig00002_241).
- ATP [cytosol] + H2O [cytosol] + D-Ribose [cytosol] → ADP [cytosol] + H+ [cytosol] + Phosphate [cytosol] + D-Ribose [extracellular space]. D ribose transport out via ABC system, encoded by contig00002_238 and contig00002_239 and contig00002_240 and contig00002_241.
- H+ [extracellular space] + Potassium [extracellular space] + Zinc [cytosol] → H+ [cytosol] + Potassium [cytosol] + Zinc [extracellular space]. Zinc transport out via antiport, encoded by contig00001_719.
- ATP [cytosol] + H2O [cytosol] + Zinc [extracellular space] → ADP [cytosol] + H+ [cytosol] + Phosphate [cytosol] + Zinc [cytosol]. Zinc transport via ABC system (EC 3.6.3.5), encoded by contig00003_266 or contig00004_174 or (contig00002_688 and contig00002_689 and contig00002_690).

Genes: contig00005_304, contig00005_305, contig00001_162, contig00001_163, contig00001_210, contig00002_786, contig00001_505, contig00005_130, contig00001_17, contig00001_18, contig00001_19, contig00002_704, contig00001_71, contig00002_416, contig00002_417, contig00003_187, contig00004_269, contig00004_283, contig00007_113, contig00013_92, contig00001_719, contig00001_154, contig00002_388, contig00002_390, contig00001_914, contig00001_1751, contig00006_25, contig00006_26, contig00002_699, contig00006_60, contig00006_80, contig00003_222, contig00005_38, contig00009_103, contig00009_51, contig00016_31, contig00016_32, contig00016_33, contig00010_54, contig00016_72, contig00001_648, contig00003_367, contig00003_266, contig00005_29, contig00005_30, contig00002_432, contig00002_847, contig00001_87, contig00001_88, contig00001_89, contig00010_117, contig00001_1080, contig00001_786, contig00001_787, contig00005_136, contig00009_52, contig00001_193, contig00001_693, contig00001_810, contig00004_300, contig00003_323, contig00005_306, contig00001_635, contig00007_85, contig00006_47, contig00006_48, contig00006_49, contig00006_50, contig00001_568, contig00001_456, contig00001_455, contig00001_450, contig00001_451, contig00001_452, contig00007_25, contig00002_53, contig00002_54, contig00006_6, contig00013_28, contig00013_29, contig00013_30, contig00002_784, contig00011_20, contig00002_52, contig00005_222, contig00003_154, contig00003_155, contig00006_210, contig00012_48, contig00012_49, contig00012_50, contig00001_632, contig00001_633, contig00001_634, contig00005_249, contig00007_156, contig00009_40, contig00005_299, contig00002_444, contig00004_174, contig00003_140, contig00008_116, contig00008_115, contig00008_117, contig00007_75, contig00002_225, contig00003_172, contig00003_389, contig00003_470, contig00008_128, contig00001_48, contig00002_960, contig00001_35, contig00001_1040, contig00005_207, contig00006_113, contig00006_110, contig00006_111, contig00006_112, contig00015_6, contig00002_389, contig00002_80, contig00002_708, contig00003_73, contig00004_54, contig00001_1233, contig00001_868, contig00004_55, contig00002_238, contig00002_239, contig00002_240, contig00002_241, contig00003_23, contig00009_94, contig00001_1742, contig00002_326, contig00005_181, contig00001_1604, contig00002_892, contig00006_236, contig00002_688, contig00002_689, contig00002_690